# Chlorocyclohexane and chlorobenzene degradation - Methanosarcina siciliae T4/M
KEGG pathway msw00361
Organism: Methanosarcina siciliae T4/M (Prokaryotes > Archaea > Methanobacteriota > Methanosarcina)
Derived from the reference map by orthology, which does not show that the pathway is active here.
Class: Metabolism > Xenobiotics biodegradation and metabolism

[Reactions]
2,5-Dichloro-carboxymethylenebut-2-en-4-olide => 2,5-Dichloro-4-oxohex-2-enedioate. 2,5-Dichloro-carboxymethylenebut-2-en-4-olide + H2O <=> 2,5-Dichloro-4-oxohex-2-enedioate (R06835, EC 3.1.1.45). Catalysed by carboxymethylenebutenolidase: MSSIT_1973.
cis-2-Chloro-4-carboxymethylenebut-2-en-1,4-olide => 2-Chloromaleylacetate. cis-2-Chloro-4-carboxymethylenebut-2-en-1,4-olide + H2O <=> 2-Chloromaleylacetate (R05511, EC 3.1.1.45). Catalysed by carboxymethylenebutenolidase: MSSIT_1973.
trans-4-Carboxymethylenebut-2-en-4-olide => 2-Maleylacetate. trans-4-Carboxymethylenebut-2-en-4-olide + H2O <=> 2-Maleylacetate (R06838, EC 3.1.1.45). Catalysed by carboxymethylenebutenolidase: MSSIT_1973.
cis-4-Carboxymethylenebut-2-en-4-olide => 2-Maleylacetate. cis-4-Carboxymethylenebut-2-en-4-olide + H2O <=> 2-Maleylacetate (R03893, EC 3.1.1.45). Catalysed by carboxymethylenebutenolidase: MSSIT_1973.
Protoanemonin => cis-Acetylacrylate. Protoanemonin + H2O <=> cis-Acetylacrylate (R05510, EC 3.1.1.45). Catalysed by carboxymethylenebutenolidase: MSSIT_1973.
2,3,5-Trichlorodienelactone => 2,3,5-Trichloromaleylacetate. 2,3,5-Trichlorodienelactone + H2O <=> 2,3,5-Trichloromaleylacetate (R09136, EC 3.1.1.45). Catalysed by carboxymethylenebutenolidase: MSSIT_1973.
